AGORA2 Cutibacterium acnes HL005PA1: Pyrimidine synthesis
Organism: Cutibacterium acnes HL005PA1
10 reactions and 12 genes.

reaction | equation | compartment | EC | gene rule | PMID
CBPS: Carbamoyl-Phosphate Synthase (Glutamine-Hydrolysing) | 2 ATP + L-glutamine + H2O + Bicarbonate → 2 ADP + Carbamoyl phosphate + L-glutamate + 2 H+ + phosphate | cytosol | 6.3.5.5 | 765096.3.2016_1.peg or 765096.3.2017_4.peg | -
ASPCT: aspartate carbamoyltransferase | L-aspartate + Carbamoyl phosphate → N-Carbamoyl-L-aspartate + H+ + phosphate | cytosol | 2.1.3.2 | 765096.3.2019_5.peg | -
DHORTS: Dihydroorotase | (S)-dihydroorotate + H2O ⇌ N-Carbamoyl-L-aspartate + H+ | cytosol | 3.5.2.3 | 765096.3.2018_6.peg | -
CTPS2: CTP Synthase (Glutamine) | ATP + L-glutamine + H2O + UTP → ADP + CTP + L-glutamate + 2 H+ + phosphate | cytosol | 6.3.4.2 | 765096.3.1634_19.peg | -
OROTPT: Orotidine-5-phosphate pyrophosphate phosphoribosyltransferase | Orotate + 5-Phospho-alpha-D-ribose 1-diphosphate → Orotidine 5-phosphate + Diphosphate | cytosol | 2.4.2.10 | 765096.3.2012_13.peg | -
OMPDC: Orotidine-5-Phosphate Decarboxylase | H+ + Orotidine 5-phosphate → CO2 + UMP | cytosol | 4.1.1.23 | 765096.3.2013_14.peg | -
URIK1: Uridine Kinase (ATP:Uridine) | ATP + Uridine → ADP + H+ + UMP | cytosol | 2.7.1.213, 2.7.1.48 | WP_002515978.1 | -
URIK2: uridine kinase (GTP:Uridine) | GTP + Uridine → GDP + H+ + UMP | cytosol | 2.7.1.48 | WP_002515978.1 | -
URIK3: uridine kinase (ITP:Uridine) | ITP(3-) + Uridine → H+ + IDP(3-) + UMP | cytosol | 2.7.1.48 | WP_002515978.1 | -
YUMPS: yUMP synthetase | alpha-D-Ribose 5-phosphate + uracil ⇌ H2O + Pseudouridine 5-phosphate | cytosol | 4.2.1.70 | (HMPREF9594_RS05035 and HMPREF9594_RS07015) or unknown genes and HMPREF9594_RS03860 and unknown gene and HMPREF9594_RS01040 and unknown gene) | -